One subsystem of EMBL GEMs Christensenella minuta DSM 22607, a genome-scale metabolic model of Christensenella minuta DSM 22607: 90 reactions and 90 genes.
The model file names no subsystems; reactions are grouped by the subsystem or pathway that their identifiers have in BiGG, VMH, KEGG or MetaCyc, so a group may be only a fragment of its pathway.

- H2O + 2-Hydroxyhepta-2-4-dienedioate → 2,4-Dihydroxyhept-2-enedioate in the cytosol. 2hh24dd hydratase, no gene assigned.
- 2,4-Dihydroxyhept-2-enedioate → Pyruvate + Succinic semialdehyde in the cytosol. 2,4-dihydroxyhept-2-ene-1,7-dioic acid aldolase (EC 4.1.2.52), no gene assigned.
- Methylisocitrate ⇌ Pyruvate + Succinate in the cytosol. Methylisocitrate lyase (EC 4.1.3.30), no gene assigned.
- Succinyl-CoA + 3-Methylbutanoic acid ⇌ Succinate + Isovaleryl-CoA in the cytosol. 3-oxoacid CoA-transferase (Succinyl-CoA: 3-methylbutanoate), encoded by B1H56_RS01420 [WP_066520237_1].
- 4-Methyl-2-oxopentanoate + CoA + Ferredoxin (oxidized form 4:2) ⇌ CO2 + H+ + Isovaleryl-CoA + Ferredoxin (reduced form 4:2) in the cytosol. 4-methyl-2-oxopentaoate dehydrogenase (ferredoxin), encoded by B1H56_RS01335 [WP_066520194_1] and B1H56_RS01340 [WP_066520197_1] and B1H56_RS01345 [WP_066520200_1] and B1H56_RS01350 [WP_066520203_1].
- 2-Oxobutanoate + CoA + Ferredoxin (oxidized form 4:2) ⇌ CO2 + H+ + Propanoyl-CoA + Ferredoxin (reduced form 4:2) in the cytosol. Pyruvate synthase, encoded by B1H56_RS01335 [WP_066520194_1] and B1H56_RS01340 [WP_066520197_1] and B1H56_RS01345 [WP_066520200_1] and B1H56_RS01350 [WP_066520203_1].
- 3-Methyl-2-oxobutanoate + CoA + Ferredoxin (oxidized form 4:2) ⇌ CO2 + H+ + Isobutyryl-CoA + Ferredoxin (reduced form 4:2) in the cytosol. 3-methyl-2-oxobutanoate dehydrogenase (ferredoxin), encoded by B1H56_RS01335 [WP_066520194_1] and B1H56_RS01340 [WP_066520197_1] and B1H56_RS01345 [WP_066520200_1] and B1H56_RS01350 [WP_066520203_1].
- (S)-3-Methyl-2-oxopentanoate + CoA + Ferredoxin (oxidized form 4:2) ⇌ CO2 + H+ + 2-Methylbutanoyl-CoA + Ferredoxin (reduced form 4:2) in the cytosol. 3-methyl-2-oxopentanoate dehydrogenase (ferredoxin), encoded by B1H56_RS01335 [WP_066520194_1] and B1H56_RS01340 [WP_066520197_1] and B1H56_RS01345 [WP_066520200_1] and B1H56_RS01350 [WP_066520203_1].
- H2O + Oxaloacetate + Propanoyl-CoA → 2-Methylcitrate + CoA + H+ in the cytosol. 2-methylcitrate synthase (EC 2.3.3.5), encoded by B1H56_RS03615 [WP_066518866_1].
- Propanoyl-CoA + Succinate → Propionate (n-C3:0) + Succinyl-CoA in the cytosol. Propanoyl-CoA: succinate CoA-transferase (EC 2.8.3.1), encoded by B1H56_RS01435 [WP_066520242_1].
- ADP + Propanoyl phosphate ⇌ ATP + Propionate (n-C3:0) in the cytosol. Propionate kinase (EC 2.7.2.15), encoded by B1H56_RS03355 [WP_066519010_1].
- Phosphate + Propanoyl-CoA → CoA + Propanoyl phosphate in the cytosol. Phosphate acetyltransferase (EC 2.3.1.8), encoded by pta [WP_066519318_1].
- 5-Dehydro-D-gluconate + H+ + NADPH ⇌ D-Gluconate + NADP+ in the cytosol. 5-dehydro-D-gluconate reductase (EC 1.1.1.69), encoded by B1H56_RS00295 [WP_066523283_1].
- 1,4-alpha-D-glucan → Maltohexaose in the cytosol. Alpha-amylase, encoded by B1H56_RS13570 [WP_082771230_1].
- Maltose + Maltohexaose → D-Glucose + Maltoheptaose in the cytosol. Amylomaltase (maltohexaose) (EC 2.4.1.25), encoded by malQ [WP_066518176_1].
- D-Glucose ⇌ D-Fructose in the cytosol. Xylose isomerase (EC 5.3.1.5), encoded by B1H56_RS11740 [WP_066523512_1] or WP_082771195.1.
- ATP + D-Fructose → ADP + D-Fructose 6-phosphate + H+ in the cytosol. Hexokinase (D-fructose:ATP) (EC 2.7.1.4), encoded by B1H56_RS01830 [WP_066520446_1] or B1H56_RS02585 [WP_066521466_1].
- D-Mannitol 1-phosphate + NAD+ ⇌ D-Fructose 6-phosphate + H+ + NADH in the cytosol. Mannitol-1-phosphate 5-dehydrogenase (EC 1.1.1.17), encoded by WP_066523511.1.
- D-Mannose 6-phosphate ⇌ D-Fructose 6-phosphate in the cytosol. Mannose-6-phosphate isomerase (EC 5.3.1.8), encoded by B1H56_RS13795 [WP_066522835_1] or B1H56_RS09900 [WP_066739656_1].
- NAD+ + D-Sorbitol 6-phosphate ⇌ D-Fructose 6-phosphate + H+ + NADH in the cytosol. Sorbitol-6-phosphate dehydrogenase (EC 1.1.1.140), encoded by srlD [WP_066519168_1].
- H2O + Maltoheptaose → D-Glucose + Maltohexaose in the cytosol. Maltodextrin glucosidase (maltoheptaose) (EC 3.2.1.20), encoded by B1H56_RS05210 [WP_066518192_1].
- H2O + Maltohexaose → D-Glucose + Maltopentaose in the cytosol. Maltodextrin glucosidase (maltohexaose) (EC 3.2.1.20), encoded by B1H56_RS05210 [WP_066518192_1].
- Maltose + Maltopentaose → D-Glucose + Maltohexaose in the cytosol. Amylomaltase (maltopentaose) (EC 2.4.1.25), encoded by malQ [WP_066518176_1].
- H2O + Maltopentaose → D-Glucose + Maltotetraose in the cytosol. Maltodextrin glucosidase (maltopentaose) (EC 3.2.1.74), encoded by B1H56_RS05210 [WP_066518192_1].
- Maltose + Maltotetraose → D-Glucose + Maltopentaose in the cytosol. Amylomaltase (maltotetraose) (EC 2.4.1.25), encoded by malQ [WP_066518176_1].
- H2O + Maltotetraose → D-Glucose + Maltotriose in the cytosol. Maltodextrin glucosidase (maltotetraose), encoded by B1H56_RS05210 [WP_066518192_1].
- Maltose + Maltotriose → D-Glucose + Maltotetraose in the cytosol. Amylomaltase (maltotriose) (EC 2.4.1.25), encoded by malQ [WP_066518176_1].
- H2O + Maltotriose → D-Glucose + Maltose in the cytosol. Maltodextrin glucosidase (maltotriose) (EC 3.2.1.20), encoded by B1H56_RS05210 [WP_066518192_1].
- Acetoacetate + Acetyl-CoA → Acetoacetyl-CoA + Acetate in the cytosol. Acetyl-CoA:acetoacetyl-CoA transferase (EC 2.8.3.8), encoded by B1H56_RS13355 [WP_066523350_1] and B1H56_RS13360 [WP_066523351_1].
- D-Glyceraldehyde + H+ + NADH ⇌ Glycerol + NAD+ in the cytosol. Alcohol dehydrogenase (glycerol) (EC 1.1.1.72), encoded by B1H56_RS05455 [WP_066518086_1] and WP_066739819.1.
- Glycerol + NAD+ → Dihydroxyacetone + H+ + NADH in the cytosol. Glycerol dehydrogenase (EC 1.1.1.6), encoded by WP_066739739.1.
- ATP + Glycerol → ADP + Glycerol 3-phosphate + H+ in the cytosol. Glycerol kinase (EC 2.7.1.30), encoded by glpK [WP_066521676_1].
- Glycerol 3-phosphate + NADP+ ⇌ Dihydroxyacetone phosphate + H+ + NADPH in the cytosol. Glycerol-3-phosphate dehydrogenase (NADP) (EC 1.1.1.94), encoded by B1H56_RS11865 [WP_066520764_1].
- L-Fuculose 1-phosphate ⇌ Dihydroxyacetone phosphate + L-Lactaldehyde in the cytosol. L-fuculose 1-phosphate aldolase (EC 4.1.2.17), encoded by B1H56_RS03115 [WP_066519134_1] or B1H56_RS02715 [WP_066521403_1].
- L-Rhamnulose 1-phosphate ⇌ Dihydroxyacetone phosphate + L-Lactaldehyde in the cytosol. Rhamnulose-1-phosphate aldolase (EC 4.1.2.19), no gene assigned.
- D-Tagatose 1,6-biphosphate ⇌ Dihydroxyacetone phosphate + Glyceraldehyde 3-phosphate in the cytosol. Tagatose-bisphosphate aldolase (EC 4.1.2.40), no gene assigned.
- H2O + L-Lactaldehyde + NAD+ → 2 H+ + L-Lactate + NADH in the cytosol. Lactaldehyde dehydrogenase (EC 1.2.1.22), encoded by B1H56_RS01440 [WP_066520244_1] or B1H56_RS02520 [WP_066521504_1].
- H+ + L-Lactaldehyde + NADH ⇌ (S)-Propane-1,2-diol + NAD+ in the cytosol. Lacaldehyde reductase (S-propane-1,2-diol forming) (EC 1.1.1.77), encoded by WP_066520614.1 or fucO [WP_066523420_1] or WP_066739819.1.
- NAD+ + Butanol ⇌ Butanal + H+ + NADH in the cytosol. Alcohol dehydrogenase (butanol) (EC 1.1.1, 1.1.1.-), encoded by B1H56_RS01440 [WP_066520244_1].
- H2O + NADP+ + Propanal → 2 H+ + NADPH + Propionate (n-C3:0) in the cytosol. Aldehyde dehydrogenase (propanal, NADP), encoded by B1H56_RS02520 [WP_066521504_1].
- N-Acetyl-D-mannosamine + ATP → N-Acetyl-D-mannosamine 6-phosphate + ADP + H+ in the cytosol. N-acetyl-D-mannosamine kinase (EC 2.7.1.60), encoded by hprK [WP_066521764_1] or B1H56_RS01955 [WP_082771058_1].
- N-Acetyl-D-mannosamine 6-phosphate ⇌ N-Acetyl-D-glucosamine 6-phosphate in the cytosol. N-acetylmannosamine 6-phosphate epimerase (EC 5.1.3.9), no gene assigned.
- D Arabinose ⇌ D-Ribulose in the cytosol. L-fucose isomerase (EC 5.3.1.3), encoded by mutS [WP_066518805_1] or WP_066522907.1.
- L-Arabinose ⇌ L-Ribulose in the cytosol. L-arabinose isomerase (EC 5.3.1.4), encoded by B1H56_RS14120 [WP_066523047_1].
- ATP + L-Ribulose → ADP + H+ + L-Ribulose 5-phosphate in the cytosol. L-ribulokinase (L-ribulose) (EC 2.7.1.16), encoded by araB [WP_066519924_1] or WP_066520012.1 or WP_066520664.1.
- L-Ribulose 5-phosphate ⇌ D-Xylulose 5-phosphate in the cytosol. L-ribulose-phosphate 4-epimerase (EC 5.1.3.4), encoded by B1H56_RS03115 [WP_066519134_1] or araD [WP_066519914_1] or B1H56_RS01875 [WP_066520464_1].
- Acetyl-CoA + Butyrate (n-C4:0) → Acetate + Butanoyl-CoA in the cytosol. Acetyl-CoA:butyrate-CoA transferase (EC 2.8.3.8), encoded by B1H56_RS13355 [WP_066523350_1] and B1H56_RS13360 [WP_066523351_1].
- H2O + Cyclic diguanosine monophosphate → H+ + 5-Phosphoguanylyl(3->5)guanosine in the cytosol. 3,5-cyclic-nucleotide phosphodiesterase, encoded by B1H56_RS01820 [WP_066520441_1] or B1H56_RS02295 [WP_066521597_1] or WP_066522377.1 or B1H56_RS00235 [WP_066523272_1] or B1H56_RS06610 [WP_066523378_1] or B1H56_RS07535 [WP_066523429_1] or B1H56_RS12540 [WP_066739805_1].
- Cytidine + H2O → Cytosine + D-Ribose in the cytosol. Cytidine hydrolase (EC 3.2.2.8), encoded by WP_082771055.1.
- ATP + D-Ribose → ADP + H+ + Alpha-D-Ribose 5-phosphate in the cytosol. Ribokinase (EC 2.7.1.15), encoded by WP_066520010.1 or B1H56_RS02695 [WP_066521414_1].
- 2-Dehydro-3-deoxy-D-gluconate + ATP → 2-Dehydro-3-deoxy-D-gluconate 6-phosphate + ADP + H+ in the cytosol. 2-dehydro-3-deoxygluconokinase (EC 2.7.1.45), encoded by WP_066521547.1.
- ATP + Deoxyribose → 2-Deoxy-D-ribose 5-phosphate + ADP + H+ in the cytosol. Deoxyribokinase (EC 2.7.1.15), encoded by WP_066520010.1.
- 2-Deoxy-D-ribose 5-phosphate → Acetaldehyde + Glyceraldehyde 3-phosphate in the cytosol. Deoxyribose-phosphate aldolase (EC 4.1.2.4), encoded by deoC [WP_066520715_1] or deoC [WP_066522647_1] or deoC [WP_066522738_1].
- Acetaldehyde + H2O + NAD+ → Acetate + 2 H+ + NADH in the cytosol. Aldehyde dehydrogenase (acetaldehyde, NAD) (EC 1.2.1.5), encoded by WP_066520614.1 or B1H56_RS02520 [WP_066521504_1] or B1H56_RS13890 [WP_066522865_1] or (WP_066520614.1 and B1H56_RS02520 [WP_066521504_1]).
- Acetaldehyde + H2O + NADP+ → Acetate + 2 H+ + NADPH in the cytosol. Aldehyde dehydrogenase (acetaldehyde, NADP) (EC 1.2.1.5), encoded by B1H56_RS02520 [WP_066521504_1].
- 2-Deoxy-D-ribose 1-phosphate ⇌ 2-Deoxy-D-ribose 5-phosphate in the cytosol. Phosphopentomutase 2 (deoxyribose) (EC 5.4.2.7), no gene assigned.
- L-Fucose ⇌ L-fuculose in the cytosol. L-fucose isomerase (EC 5.3.1.3), encoded by WP_066522907.1.
- ATP + L-fuculose → ADP + L-Fuculose 1-phosphate + H+ in the cytosol. L-fuculokinase (EC 2.7.1.51), no gene assigned.
- H2O + Sucrose 6-phosphate → D-Fructose + D-Glucose 6-phosphate in the cytosol. Beta-fructofuranosidase (EC 3.2.1.26), encoded by cobU [WP_066519052_1].
- D-Glucose 1-phosphate ⇌ D-Glucose 6-phosphate in the cytosol. Phosphoglucomutase (EC 5.4.2.5), encoded by gpmI [WP_066521716_1] or WP_082771080.1.
- ATP + D-Fructose 1-phosphate → ADP + D-Fructose 1,6-bisphosphate + H+ in the cytosol. Fructose-1-phosphate kinase (EC 2.7.1.56), encoded by pfkB [WP_066521129_1] or WP_082771162.1.
- D-Glucosamine 6-phosphate + H2O → D-Fructose 6-phosphate + Ammonium in the cytosol. Glucosamine-6-phosphate deaminase (EC 3.5.99.6), encoded by WP_066519313.1 or B1H56_RS13520 [WP_066522752_1].
- H2O + Melibiose → D-Galactose + D-Glucose in the cytosol. A-galactosidase (melibiose) (EC 3.2.1.22), encoded by B1H56_RS05210 [WP_066518192_1] or B1H56_RS13185 [WP_066523618_1].
- ATP + D-Galactose ⇌ ADP + Alpha-D-Galactose 1-phosphate + H+ in the cytosol. Galactokinase (EC 2.7.1.6), encoded by B1H56_RS10965 [WP_066519677_1] or B1H56_RS01055 [WP_066521976_1].
- Alpha-D-Galactose 1-phosphate + UDPglucose ⇌ D-Glucose 1-phosphate + UDPgalactose in the cytosol. UDPglucose--hexose-1-phosphate uridylyltransferase (EC 2.7.7.12), no gene assigned.
- UDPglucose ⇌ UDPgalactose in the cytosol. UDPglucose 4-epimerase (EC 5.1.3.2), encoded by galE [WP_066522053_1] or B1H56_RS09935 [WP_066522631_1] or B1H56_RS01020 [WP_066739997_1].
- Galactitol 1-phosphate + NAD+ ⇌ H+ + NADH + D-Tagatose 6-phosphate in the cytosol. Galactitol-1-phosphate dehydrogenase (EC 1.1.1.251, 1.1.1.), encoded by B1H56_RS07580 [WP_066521921_1].
- ATP + D-Tagatose 6-phosphate → ADP + H+ + D-Tagatose 1,6-biphosphate in the cytosol. Phosphofructokinase (EC 2.7.1.56), encoded by B1H56_RS02550 [WP_066521486_1] or pfkA [WP_066521771_1].
- (3S)-3-Hydroxyadipyl-CoA + NAD+ ⇌ H+ + NADH + 3-Oxoadipyl-CoA in the cytosol. 3-hydroxyadipyl-CoA dehydrogenase (NAD+) (EC 1.1.1.35), encoded by B1H56_RS13340 [WP_066739564_1].
- ATP + D-Mannose → ADP + H+ + D-Mannose 6-phosphate in the cytosol. Hexokinase (D-mannose:ATP) (EC 2.7.1.7), encoded by B1H56_RS02585 [WP_066521466_1].
- D-Mannose 1-phosphate ⇌ D-Mannose 6-phosphate in the cytosol. Phosphomannomutase (EC 5.4.2.8), encoded by B1H56_RS02755 [WP_066521384_1].
- Hydroxypyruvate ⇌ 2-Hydroxy-3-oxopropanoate in the cytosol. Hydroxypyruvate isomerase (EC 5.3.1.22), encoded by B1H56_RS13280 [WP_066523336_1].
- 2-Hydroxy-3-oxopropanoate + H+ + NADH ⇌ (R)-Glycerate + NAD+ in the cytosol. Tartronate semialdehyde reductase (EC 1.1.1.60), encoded by garR [WP_066523317_1].
- H+ + Hydroxypyruvate + NADH → (R)-Glycerate + NAD+ in the cytosol. Hydroxypyruvate reductase (NADH) (EC 1.1.1.81), encoded by B1H56_RS11925 [WP_066520791_1].
- Acetyl-CoA + Hexanoate (n-C6:0) → Acetate + Hexanoyl-CoA (n-C6:0CoA) in the cytosol. Acetyl-CoA:hexanoate-CoA transferase (EC 2.8.3.8), encoded by B1H56_RS13355 [WP_066523350_1] and B1H56_RS13360 [WP_066523351_1].
- Myo-Inositol + NADP+ ⇌ H+ + NADPH + 2-Inosose in the cytosol. Ketoinositol reductase, encoded by B1H56_RS03040 [WP_066523648_1].
- L-Lyxose → L-Xylulose in the cytosol. Lyxose isomerase (EC 5.3.1.-), encoded by B1H56_RS07210 [WP_066522938_1].
- ATP + L-Xylulose → ADP + H+ + L-Xylulose 5-phosphate in the cytosol. L-xylulokinase (EC 2.7.1.53), encoded by WP_066520664.1.
- L-Xylulose 5-phosphate → L-Ribulose 5-phosphate in the cytosol. L-xylulose 5-phosphate 3-epimerase (EC 5.1.3.22), encoded by B1H56_RS01875 [WP_066520464_1].
- H+ + (S)-Methylmalonyl-CoA → CO2 + Propanoyl-CoA in the cytosol. Methylmalonyl-CoA decarboxylase (EC 4.1.1.9), no gene assigned.
- 2-Oxobutanoate + CoA → Formate + Propanoyl-CoA in the cytosol. 2-Oxobutanoate formate lyase (EC 2.3.1.54), encoded by B1H56_RS09800 [WP_066522597_1] and B1H56_RS09805 [WP_066522599_1].
- ATP + CoA + Phenylacetic acid → AMP + Phenylacetyl-CoA + Diphosphate in the cytosol. Phenylacetate-CoA ligase (EC 6.2.1.30), encoded by B1H56_RS03295 [WP_066519324_1] or B1H56_RS08145 [WP_066521673_1].
- 2-Phosphoglycolate + H2O → Glycolate + Phosphate in the cytosol. Phosphoglycolate phosphatase (EC 3.1.3.18), encoded by B1H56_RS11635 [WP_066520006_1].
- 2-Demethylmenaquinone 8 + Glycolate → 2-Demethylmenaquinol 8 + Glyoxylate in the cytosol. Glycolate oxidase, no gene assigned.
- L-Rhamnose ⇌ L-Rhamnulose in the cytosol. L-rhamnose isomerase (EC 5.3.1.14), encoded by B1H56_RS07210 [WP_066522938_1] or WP_082771195.1.
- ATP + L-Rhamnulose → ADP + H+ + L-Rhamnulose 1-phosphate in the cytosol. Rhamnulokinase (EC 2.7.1.5), encoded by B1H56_RS07205 [WP_066522940_1] or B1H56_RS09470 [WP_066523217_1] or WP_082771089.1.
- H2O + Sucrose → D-Fructose + D-Glucose in the cytosol. Sucrose hydrolyzing enzyme (EC 3.2.1.48), encoded by cobU [WP_066519052_1].
- H2O + Uridine → D-Ribose + Uracil in the cytosol. Uridine hydrolase (EC 3.2.2.3), encoded by WP_082771055.1.
- D-Xylose ⇌ D-Xylulose in the cytosol. Xylose isomerase (EC 5.3.1.5), encoded by B1H56_RS11740 [WP_066523512_1] or WP_082771195.1.
- ATP + D-Xylulose → ADP + H+ + D-Xylulose 5-phosphate in the cytosol. Xylulokinase (EC 2.7.1.17), encoded by WP_066520664.1 or xylB [WP_066521775_1] or B1H56_RS03030 [WP_066739632_1].

Genes: B1H56_RS00295, B1H56_RS13570, B1H56_RS13355, B1H56_RS13360, B1H56_RS05455, WP_066739819.1, B1H56_RS01440, WP_066520614.1, B1H56_RS02520, B1H56_RS13890, malQ, hprK, B1H56_RS01955, mutS, WP_066522907.1, B1H56_RS14120, B1H56_RS01820, B1H56_RS02295, WP_066522377.1, B1H56_RS00235, B1H56_RS06610, B1H56_RS07535, B1H56_RS12540, WP_082771055.1, WP_066521547.1, WP_066520010.1, deoC, B1H56_RS03115, B1H56_RS02715, cobU, pfkB, WP_082771162.1, B1H56_RS11865, WP_066519313.1, B1H56_RS13520, B1H56_RS10965, B1H56_RS01055, B1H56_RS05210, B1H56_RS13185, B1H56_RS07580, WP_066739739.1, glpK, B1H56_RS13340, B1H56_RS02585, B1H56_RS01830, B1H56_RS13280, B1H56_RS11925, B1H56_RS03040, fucO, B1H56_RS07210, WP_066523511.1, B1H56_RS13795, B1H56_RS09900, B1H56_RS03615, B1H56_RS09800, B1H56_RS09805, B1H56_RS01420, B1H56_RS03295, B1H56_RS08145, B1H56_RS02550, pfkA, B1H56_RS11635, gpmI, WP_082771080.1, B1H56_RS02755, B1H56_RS01335, B1H56_RS01340, B1H56_RS01345, B1H56_RS01350, B1H56_RS03355, B1H56_RS01435, pta, B1H56_RS02695, araB, WP_066520012.1, WP_066520664.1, araD, B1H56_RS01875, WP_082771195.1, B1H56_RS07205, B1H56_RS09470, WP_082771089.1, srlD, garR, galE, B1H56_RS09935, B1H56_RS01020, B1H56_RS11740, xylB, B1H56_RS03030

Subsystem: Alternate Carbon Metabolism